Path2Models BMID000000141023: Phenylpropanoid biosynthesis
Organism: Vibrio vulnificus (strain MO6-24/O)
5 reactions and 3 genes.
The model assigns no subsystems; reactions are grouped by the KEGG pathway of their KEGG reaction, so a group may be only a fragment of its pathway. Arrows are two-way because the pipeline did not curate directions.

1. Donor:hydrogen-peroxide oxidoreductase (MNXR15520_i), EC 1.11.1.21, 1.11.1.7
   4-hydroxycinnamyl alcohol <-> p-hydroxyphenyl lignin  (intracellular)
   Genes: VVMO6_01712
   KEGG R04007

2. Donor:hydrogen-peroxide oxidoreductase (MNXR15083_i), EC 1.11.1.21, 1.11.1.7
   coniferol <-> guaiacyl lignin  (intracellular)
   Genes: VVMO6_01712
   KEGG R02596

3. Donor:hydrogen-peroxide oxidoreductase (MNXR35951_i), EC 1.11.1.21, 1.11.1.7
   sinapyl alcohol <-> syringal lignin  (intracellular)
   Genes: VVMO6_01712
   KEGG R03919

4. beta-D-Glucosyl-2-coumarinate glucohydrolase (MNXR942_i), EC 3.2.1.21
   H2O + cis-beta-D-glucosyl-2-hydroxycinnamate <-> cis-2-coumarate + D-glucopyranose  (intracellular)
   Genes: VVMO6_03098 or VVMO6_03115
   KEGG R04998

5. R04999 (MNXR15869_i)
   H2O + coumarin <-> H(+) + cis-2-coumarate  (intracellular)
   KEGG R04999